Metabolic pathways - Klebsiella pneumoniae subsp. pneumoniae 1084 (serotype K1) (part 6 of 11)
KEGG pathway kpp01100
Organism: Klebsiella pneumoniae subsp. pneumoniae 1084 (serotype K1) (Prokaryotes > Bacteria > Enterobacteria > Klebsiella)
The steps and any description are KEGG's general ones. This genome's genes are matched to them by orthology.

## Reductive pentose phosphate cycle (Calvin cycle) (module M00165, partly present)
5) D-Glyceraldehyde 3-phosphate + Glycerone phosphate <=> D-Fructose 1,6-bisphosphate. Reaction R01068 (A79E_0752, A79E_3936, A79E_4992, A79E_1558), as in step 4 of module M00001.
6) D-Fructose 1,6-bisphosphate <=> D-Fructose 6-phosphate. Reaction R00762 (A79E_0112, A79E_4572), as in step 8 of module M00003.
7) D-Fructose 6-phosphate + D-Glyceraldehyde 3-phosphate <=> D-Erythrose 4-phosphate + D-Xylulose 5-phosphate. Reaction R01067 (A79E_0749, A79E_1301, A79E_3103, A79E_3413, A79E_3414, A79E_3640, A79E_3641), as in step 8 of module M00004.
8) D-Erythrose 4-phosphate + Glycerone phosphate <=> Sedoheptulose 1,7-bisphosphate. Sedoheptulose 1,7-bisphosphate <=> Glycerone phosphate + D-Erythrose 4-phosphate (R01829, EC 4.1.2.13). Catalysed by fructose-bisphosphate aldolase, class II: A79E_0752, A79E_3936, A79E_4992; fructose-bisphosphate aldolase, class I: A79E_1558.
9) From the product of step 7: D-Erythrose 4-phosphate + D-Fructose 6-phosphate <=> Sedoheptulose 7-phosphate + D-Glyceraldehyde 3-phosphate. Reaction R08575 (A79E_1302, A79E_3104, A79E_4283), as in step 7 of module M00004.
10) From the product of step 8: Sedoheptulose 1,7-bisphosphate <=> Sedoheptulose 7-phosphate. Reaction R01845. No gene is listed for this step.
11) Sedoheptulose 7-phosphate + D-Glyceraldehyde 3-phosphate <=> D-Ribose 5-phosphate + D-Xylulose 5-phosphate. Reaction R01641 (A79E_0749, A79E_1301, A79E_3103, A79E_3413, A79E_3414, A79E_3640, A79E_3641), as in step 6 of module M00004.
12) D-Ribose 5-phosphate <=> D-Ribulose 5-phosphate. Reaction R01056 (A79E_0757, A79E_3105), as in step 5 of module M00004.
13) From the product of step 11: D-Xylulose 5-phosphate <=> D-Ribulose 5-phosphate. Reaction R01529 (A79E_0354), as in step 4 of module M00004.
14) D-Ribulose 5-phosphate <=> D-Ribulose 1,5-bisphosphate. ATP + D-Ribulose 5-phosphate <=> ADP + D-Ribulose 1,5-bisphosphate (R01523, EC 2.7.1.19). Catalysed by phosphoribulokinase: A79E_0370.

## Tetrahydrofolate biosynthesis, GTP => THF (module M00126, partly present)
1) GTP <=> Formamidopyrimidine nucleoside triphosphate. Reaction R00428 (A79E_1512, A79E_1724), as in step 1 of module M00988.
2) Formamidopyrimidine nucleoside triphosphate <=> 2,5-Diaminopyrimidine nucleoside triphosphate. Reaction R05046 (A79E_1512, A79E_1724), as in step 2 of module M00988.
3) 2,5-Diaminopyrimidine nucleoside triphosphate <=> 2,5-Diamino-6-(5'-triphosphoryl-3',4'-trihydroxy-2'-oxopentyl)-amino-4-oxopyrimidine. Reaction R05048 (A79E_1512, A79E_1724), as in step 3 of module M00988.
4) 2,5-Diamino-6-(5'-triphosphoryl-3',4'-trihydroxy-2'-oxopentyl)-amino-4-oxopyrimidine <=> 7,8-Dihydroneopterin 3'-triphosphate. Reaction R04639 (A79E_1512, A79E_1724), as in step 4 of module M00988.
5) 7,8-Dihydroneopterin 3'-triphosphate <=> Dihydroneopterin phosphate. 7,8-Dihydroneopterin 3'-triphosphate + H2O <=> Dihydroneopterin phosphate + Diphosphate (R04638, EC 3.6.1.67). Catalysed by dihydroneopterin triphosphate diphosphatase: A79E_1853.
6) Dihydroneopterin phosphate <=> 7,8-Dihydroneopterin. Reaction R04621. No gene is listed for this step.
Alternative to steps 5-6: 7,8-Dihydroneopterin 3'-triphosphate <=> 7,8-Dihydroneopterin. 7,8-Dihydroneopterin 3'-triphosphate + 3 H2O <=> 7,8-Dihydroneopterin + 3 Orthophosphate (R04620, EC 3.1.3.1). Catalysed by alkaline phosphatase: A79E_3958.
7) 7,8-Dihydroneopterin <=> 6-(Hydroxymethyl)-7,8-dihydropterin. 7,8-Dihydroneopterin <=> Glycolaldehyde + 6-(Hydroxymethyl)-7,8-dihydropterin (R03504, EC 4.1.2.25). Catalysed by 7,8-dihydroneopterin aldolase/epimerase/oxygenase: A79E_0659.
8) 6-(Hydroxymethyl)-7,8-dihydropterin <=> 6-Hydroxymethyl-7,8-dihydropterin diphosphate. ATP + 6-(Hydroxymethyl)-7,8-dihydropterin <=> AMP + 6-Hydroxymethyl-7,8-dihydropterin diphosphate (R03503, EC 2.7.6.3). Catalysed by 2-amino-4-hydroxy-6-hydroxymethyldihydropteridine diphosphokinase: A79E_4154.
9) From the product of step 7: 6-(Hydroxymethyl)-7,8-dihydropterin <=> Dihydropteroate. Reaction R03066. No gene is listed for this step.
10) From the product of step 8: 6-Hydroxymethyl-7,8-dihydropterin diphosphate <=> Dihydropteroate. Reaction R03067. No gene is listed for this step.
11) Dihydropteroate <=> Dihydrofolate. ATP + Dihydropteroate + L-Glutamate <=> ADP + Orthophosphate + Dihydrofolate (R02237, EC 6.3.2.12, 6.3.2.17). Catalysed by dihydrofolate synthase / folylpolyglutamate synthase: A79E_1395.
12) Dihydrofolate <=> Tetrahydrofolate. Tetrahydrofolate + NAD+ <=> Dihydrofolate + NADH + H+ (R00936, EC 1.5.1.3). Catalysed by dihydrofolate reductase: A79E_4256; dihydromonapterin reductase / dihydrofolate reductase: A79E_2714. Alternatively: Tetrahydrofolate + NADP+ <=> Dihydrofolate + NADPH + H+ (R00939, EC 1.5.1.3). Catalysed by dihydrofolate reductase: A79E_4256; dihydromonapterin reductase / dihydrofolate reductase: A79E_2714.

## Reductive citrate cycle (Arnon-Buchanan cycle) (module M00173, partly present)
1) Acetyl-CoA <=> Pyruvate. Reaction R01196 (A79E_2785), as in the alternative to steps 1-3 of module M00307. Alternatively: Reaction R10866 (A79E_2785), as in the alternative to steps 1-3 of module M00307.
2) Pyruvate <=> Phosphoenolpyruvate. ATP + Pyruvate + H2O <=> AMP + Phosphoenolpyruvate + Orthophosphate (R00199, EC 2.7.9.2). Catalysed by pyruvate, water dikinase: A79E_2080.
3) Phosphoenolpyruvate <=> Oxaloacetate. Orthophosphate + Oxaloacetate <=> H2O + Phosphoenolpyruvate + CO2 (R00345, EC 4.1.1.31). Catalysed by phosphoenolpyruvate carboxylase: A79E_4943.
4) Oxaloacetate <=> (S)-Malate. Reaction R00342 (A79E_0469), as in step 10 of module M00009.
5) (S)-Malate <=> Fumarate. Reaction R01082 (A79E_2112, A79E_2688, A79E_2721, A79E_2720), as in step 9 of module M00009.
6) Fumarate <=> Succinate. Reaction R02164 (A79E_3505, A79E_3504, A79E_3508, A79E_3507, A79E_4639, A79E_4640, A79E_4641, A79E_4642), as in step 8 of module M00009.
7) Succinate <=> Succinyl-CoA. Reaction R00405 (A79E_3500, A79E_3501), as in step 7 of module M00009.
8) Succinyl-CoA <=> 2-Oxoglutarate. Reaction R01197. No gene is listed for this step.
9) 2-Oxoglutarate <=> Isocitrate. Reaction R00267 (A79E_3084), as in step 3 of module M00009.
10) Isocitrate <=> cis-Aconitate. Reaction R01900 (A79E_2908, A79E_4174), as in step 2 of module M00009.
11) cis-Aconitate <=> Citrate. Reaction R01325 (A79E_2908, A79E_4174), as in step 2 of module M00009.
12) Citrate <=> (3S)-Citryl-CoA. Reaction R01322. No gene is listed for this step.
13) (3S)-Citryl-CoA <=> Oxaloacetate + Acetyl-CoA. Reaction R00354. No gene is listed for this step.

## C5 isoprenoid biosynthesis, non-mevalonate pathway (module M00096, partly present)
1) D-Glyceraldehyde 3-phosphate + Pyruvate <=> 1-Deoxy-D-xylulose 5-phosphate. Reaction R05636. No gene is listed for this step.
2) 1-Deoxy-D-xylulose 5-phosphate <=> 2-C-Methyl-D-erythritol 4-phosphate. 2-C-Methyl-D-erythritol 4-phosphate + NADP+ <=> 1-Deoxy-D-xylulose 5-phosphate + NADPH + H+ (R05688, EC 1.1.1.267). Catalysed by 1-deoxy-D-xylulose-5-phosphate reductoisomerase: A79E_4104.
3) 2-C-Methyl-D-erythritol 4-phosphate <=> 4-(Cytidine 5'-diphospho)-2-C-methyl-D-erythritol. 2-C-Methyl-D-erythritol 4-phosphate + CTP <=> 4-(Cytidine 5'-diphospho)-2-C-methyl-D-erythritol + Diphosphate (R05633, EC 2.7.7.60). Catalysed by 2-C-methyl-D-erythritol 4-phosphate cytidylyltransferase: A79E_0989.
4) 4-(Cytidine 5'-diphospho)-2-C-methyl-D-erythritol <=> 2-Phospho-4-(cytidine 5'-diphospho)-2-C-methyl-D-erythritol. 4-(Cytidine 5'-diphospho)-2-C-methyl-D-erythritol + ATP <=> 2-Phospho-4-(cytidine 5'-diphospho)-2-C-methyl-D-erythritol + ADP (R05634, EC 2.7.1.148). Catalysed by 4-diphosphocytidyl-2-C-methyl-D-erythritol kinase: A79E_1997.
5) 2-Phospho-4-(cytidine 5'-diphospho)-2-C-methyl-D-erythritol <=> 2-C-Methyl-D-erythritol 2,4-cyclodiphosphate. 2-Phospho-4-(cytidine 5'-diphospho)-2-C-methyl-D-erythritol <=> 2-C-Methyl-D-erythritol 2,4-cyclodiphosphate + CMP (R05637, EC 4.6.1.12). Catalysed by 2-C-methyl-D-erythritol 2,4-cyclodiphosphate synthase: A79E_0990.
6) 2-C-Methyl-D-erythritol 2,4-cyclodiphosphate <=> 1-Hydroxy-2-methyl-2-butenyl 4-diphosphate. 2-C-Methyl-D-erythritol 2,4-cyclodiphosphate + 2 Reduced ferredoxin <=> 1-Hydroxy-2-methyl-2-butenyl 4-diphosphate + H2O + 2 Oxidized ferredoxin (R08689, EC 1.17.7.1). Catalysed by (E)-4-hydroxy-3-methylbut-2-enyl-diphosphate synthase: A79E_1256. Alternatively: 1-Hydroxy-2-methyl-2-butenyl 4-diphosphate + H2O + Oxidized flavodoxin <=> 2-C-Methyl-D-erythritol 2,4-cyclodiphosphate + Reduced flavodoxin (R10859, EC 1.17.7.3). Catalysed by (E)-4-hydroxy-3-methylbut-2-enyl-diphosphate synthase: A79E_1256.
7) 1-Hydroxy-2-methyl-2-butenyl 4-diphosphate <=> Isopentenyl diphosphate. 1-Hydroxy-2-methyl-2-butenyl 4-diphosphate + 2 Reduced ferredoxin + 2 H+ <=> Isopentenyl diphosphate + 2 Oxidized ferredoxin + H2O (R05884, EC 1.17.7.4). Catalysed by 4-hydroxy-3-methylbut-2-en-1-yl diphosphate reductase: A79E_4267.
8) Isopentenyl diphosphate <=> Dimethylallyl diphosphate (R01123, EC 5.3.3.2). Catalysed by isopentenyl-diphosphate Delta-isomerase: A79E_0788.

## Cobalamin biosynthesis, aerobic, uroporphyrinogen III => precorrin 2 => cobyrinate a,c-diamide (module M00925, partly present)
1) Uroporphyrinogen III <=> Precorrin 2. Reaction R03194 (A79E_0357, A79E_0983, A79E_4885), as in step 6 of module M00846.
2) Precorrin 2 <=> Precorrin 3A. S-Adenosyl-L-methionine + Precorrin 2 <=> S-Adenosyl-L-homocysteine + Precorrin 3A + H+ (R03948, EC 2.1.1.130). Catalysed by precorrin-2/cobalt-factor-2 C20-methyltransferase: A79E_0921.
3) Precorrin 3A <=> Precorrin 3B. Reaction R05217. No gene is listed for this step.
4) Precorrin 3B <=> Precorrin 4. S-Adenosyl-L-methionine + Precorrin 3B <=> S-Adenosyl-L-homocysteine + Precorrin 4 (R05180, EC 2.1.1.131). Catalysed by precorrin-3B C17-methyltransferase / cobalt-factor III methyltransferase: A79E_0918.
5) Precorrin 4 <=> Precorrin 5. S-Adenosyl-L-methionine + Precorrin 4 <=> S-Adenosyl-L-homocysteine + Precorrin 5 (R05181, EC 2.1.1.133). Catalysed by precorrin-4/cobalt-precorrin-4 C11-methyltransferase: A79E_0916.
6) Precorrin 5 <=> Precorrin 6X. Reaction R05219. No gene is listed for this step.
7) Precorrin 6X <=> Precorrin 6Y. Precorrin 6Y + NADP+ <=> Precorrin 6X + NADPH + H+ (R05150, EC 1.3.1.54). Catalysed by precorrin-6A/cobalt-precorrin-6A reductase: A79E_0919.
8) Precorrin 6Y <=> Precorrin 8X. Reaction R05149. No gene is listed for this step.
9) Precorrin 8X <=> Hydrogenobyrinate (R05177, EC 5.4.99.61). Catalysed by precorrin-8X/cobalt-precorrin-8 methylmutase: A79E_0912.
10) Hydrogenobyrinate <=> Hydrogenobyrinate a,c diamide. Hydrogenobyrinate + 2 L-Glutamine + 2 ATP + 2 H2O <=> Hydrogenobyrinate a,c diamide + 2 Orthophosphate + 2 L-Glutamate + 2 ADP (R05224, EC 6.3.5.9). Catalysed by cobyrinic acid a,c-diamide synthase: A79E_0910.
11) Hydrogenobyrinate a,c diamide <=> Cob(II)yrinate a,c diamide. Reaction R05227. No gene is listed for this step.

## Formaldehyde assimilation, serine pathway (module M00346, partly present)
1) Glycine <=> L-Serine. 5,10-Methylenetetrahydrofolate + Glycine + H2O <=> Tetrahydrofolate + L-Serine (R00945, EC 2.1.2.1). Catalysed by glycine hydroxymethyltransferase: A79E_1226.
2) L-Serine <=> Hydroxypyruvate. Reaction R00588. No gene is listed for this step.
3) Hydroxypyruvate <=> D-Glycerate. D-Glycerate + NAD+ <=> Hydroxypyruvate + NADH + H+ (R01388, EC 1.1.1.81). Catalysed by glyoxylate/hydroxypyruvate/2-ketogluconate reductase: A79E_0200; glyoxylate/hydroxypyruvate reductase: A79E_1124, A79E_3176.
4) D-Glycerate <=> 2-Phospho-D-glycerate. D-Glycerate + ATP <=> 2-Phospho-D-glycerate + ADP (R08572, EC 2.7.1.165). Catalysed by glycerate 2-kinase: A79E_0579, A79E_0968, A79E_2533, A79E_3793; glycerate 2-kinase: A79E_2928.
5) 2-Phospho-D-glycerate <=> Phosphoenolpyruvate. Reaction R00658 (A79E_0974), as in step 9 of module M00001.
6) Phosphoenolpyruvate <=> Oxaloacetate. Reaction R00345 (A79E_4943), as in step 3 of module M00173.
7) Oxaloacetate <=> (S)-Malate. Reaction R00342 (A79E_0469), as in step 10 of module M00009.
8) (S)-Malate <=> L-Malyl-CoA. Reaction R01256. No gene is listed for this step.
9) L-Malyl-CoA <=> Glyoxylate. Reaction R00473. No gene is listed for this step.
10) Glyoxylate <=> Glycine. Reaction R00588. No gene is listed for this step.

## Xylene degradation, xylene => methylbenzoate (module M00537, partly present)
1) p-Xylene <=> 4-Methylbenzyl alcohol. Reaction R05288. No gene is listed for this step.
2) 4-Methylbenzyl alcohol <=> p-Tolualdehyde. 4-Methylbenzyl alcohol + NAD+ <=> p-Tolualdehyde + NADH + H+ (R05282, EC 1.1.1.90). Catalysed by aryl-alcohol dehydrogenase: A79E_2303.
3) p-Tolualdehyde <=> Toluate. p-Tolualdehyde + NADP+ + H2O <=> Toluate + NADPH + H+ (R05289, EC 1.2.1.28). Catalysed by benzaldehyde dehydrogenase (NAD): A79E_2329.
4) New starting compound: o-Xylene <=> 2-Methylbenzyl alcohol. Reaction R05442. No gene is listed for this step.
5) 2-Methylbenzyl alcohol <=> 2-Methylbenzaldehyde. 2-Methylbenzyl alcohol + NAD+ <=> 2-Methylbenzaldehyde + NADH + H+ (R05348, EC 1.1.1.90). Catalysed by aryl-alcohol dehydrogenase: A79E_2303.
6) 2-Methylbenzaldehyde <=> o-Toluate. 2-Methylbenzaldehyde + NADP+ + H2O <=> o-Toluate + NADPH + H+ (R05663, EC 1.2.1.28). Catalysed by benzaldehyde dehydrogenase (NAD): A79E_2329.
7) New starting compound: m-Xylene <=> 3-Methylbenzyl alcohol. Reaction R05443. No gene is listed for this step.
8) 3-Methylbenzyl alcohol <=> 3-Methylbenzaldehyde. 3-Methylbenzyl alcohol + NAD+ <=> 3-Methylbenzaldehyde + NADH + H+ (R05347, EC 1.1.1.90). Catalysed by aryl-alcohol dehydrogenase: A79E_2303.
9) 3-Methylbenzaldehyde <=> m-Methylbenzoate. 3-Methylbenzaldehyde + NADP+ + H2O <=> m-Methylbenzoate + NADPH + H+ (R05664, EC 1.2.1.28). Catalysed by benzaldehyde dehydrogenase (NAD): A79E_2329.

## Lysine degradation, bacteria, L-lysine => D-lysine => succinate (module M00960, partly present)
1) L-Lysine <=> D-Lysine (R00460, EC 5.1.1.10). Catalysed by amino-acid racemase: A79E_0853.
2) D-Lysine <=> 6-Amino-2-oxohexanoate. Reaction R13034. No gene is listed for this step.
3) 6-Amino-2-oxohexanoate <=> Delta1-Piperideine-2-carboxylate. 6-Amino-2-oxohexanoate <=> Delta1-Piperideine-2-carboxylate + H2O (R04175). Non-enzymatic.
4) Delta1-Piperideine-2-carboxylate <=> L-Pipecolate. L-Pipecolate + NADP+ <=> Delta1-Piperideine-2-carboxylate + NADPH + H+ (R02203, EC 1.5.1.21). Catalysed by delta1-piperideine-2-carboxylate reductase: A79E_4358.
5) L-Pipecolate <=> (S)-2,3,4,5-Tetrahydropyridine-2-carboxylate. Reaction R08414. No gene is listed for this step.
6) (S)-2,3,4,5-Tetrahydropyridine-2-carboxylate <=> L-2-Aminoadipate 6-semialdehyde. Reaction R02317. No gene is listed for this step.
7) L-2-Aminoadipate 6-semialdehyde <=> L-2-Aminoadipate. Reaction R13037. No gene is listed for this step.
8) L-2-Aminoadipate <=> 2-Oxoadipate. L-2-Aminoadipate + 2-Oxoglutarate <=> 2-Oxoadipate + L-Glutamate (R01939, EC 2.6.1.39). Catalysed by 2-aminoadipate transaminase: A79E_0707.
9) 2-Oxoadipate <=> (R)-2-Hydroxyglutarate. 2-Oxoadipate + Oxygen <=> (R)-2-Hydroxyglutarate + CO2 (R13011, EC 1.13.11.93). Catalysed by 2-oxoadipate dioxygenase/decarboxylase: A79E_2301.
10) (R)-2-Hydroxyglutarate <=> 2-Oxoglutarate (R13036, EC 1.1.-.-). Catalysed by (R)-2-hydroxyglutarate dehydrogenase: A79E_2082.
11) 2-Oxoglutarate <=> Succinate. Reaction R12216 (A79E_4032), as in step 6 of module M00956.

## Methylcitrate cycle (module M00982, partly present)
1) Oxaloacetate + Propanoyl-CoA <=> 2-Methylcitrate. Reaction R00931. No gene is listed for this step.
2) 2-Methylcitrate <=> 2-Methyl-trans-aconitate. Reaction R11263. No gene is listed for this step.
3) 2-Methyl-trans-aconitate <=> (Z)-But-2-ene-1,2,3-tricarboxylate. Reaction R11264. No gene is listed for this step.
4) (Z)-But-2-ene-1,2,3-tricarboxylate <=> (2S,3R)-3-Hydroxybutane-1,2,3-tricarboxylate. (2S,3R)-3-Hydroxybutane-1,2,3-tricarboxylate <=> (Z)-But-2-ene-1,2,3-tricarboxylate + H2O (R04425, EC 4.2.1.99). Catalysed by aconitate hydratase 2 / 2-methylisocitrate dehydratase: A79E_4174; aconitate hydratase A / 2-methylisocitrate dehydratase: A79E_2908.
5) (2S,3R)-3-Hydroxybutane-1,2,3-tricarboxylate <=> Succinate. (2S,3R)-3-Hydroxybutane-1,2,3-tricarboxylate <=> Pyruvate + Succinate (R00409, EC 4.1.3.30). Catalysed by isocitrate/methylisocitrate lyase: A79E_4789.
6) Succinate <=> Fumarate. Reaction R02164 (A79E_3505, A79E_3504, A79E_3508, A79E_3507, A79E_4639, A79E_4640, A79E_4641, A79E_4642), as in step 8 of module M00009.
7) Fumarate <=> (S)-Malate. Reaction R01082 (A79E_2112, A79E_2688, A79E_2721, A79E_2720), as in step 9 of module M00009.
8) (S)-Malate <=> Oxaloacetate. Reaction R00342 (A79E_0469), as in step 10 of module M00009. Alternatively: Reaction R00361 (A79E_1474, A79E_2684), as in step 10 of module M00009.

## Pyrimidine deoxyribonucleotide biosynthesis, UDP => dTTP (module M00938, partly present)
1) UDP <=> dUDP. Reaction R02018 (A79E_1091, A79E_1461, A79E_1090, A79E_1460), as in step 7 of module M00053.
2) dUDP <=> dUTP. Reaction R02331 (A79E_1253), as in step 8 of module M00053.
3) dUTP <=> dUMP. Reaction R02100. No gene is listed for this step.
4) dUMP <=> dTMP. dUMP + 5,10-Methylenetetrahydrofolate <=> Dihydrofolate + dTMP (R02101, EC 2.1.1.45). Catalysed by thymidylate synthase: A79E_0874.
5) dTMP <=> dTDP. ATP + dTMP <=> ADP + dTDP (R02094, EC 2.7.4.9). Catalysed by dTMP kinase: A79E_3134.
6) dTDP <=> dTTP. ATP + dTDP <=> ADP + dTTP (R02093, EC 2.7.4.6). Catalysed by nucleoside-diphosphate kinase: A79E_1253.

## Purine degradation, xanthine => urea (module M00546, partly present)
1) Xanthine <=> Urate. Reaction R02103 or R02107. No gene is listed for this step.
2) Urate <=> 5-Hydroxyisourate. Urate + NADH + H+ + Oxygen <=> 5-Hydroxyisourate + NAD+ + H2O (R09514, EC 1.14.13.113). Catalysed by FAD-dependent urate hydroxylase: A79E_2563.
3) 5-Hydroxyisourate <=> 5-Hydroxy-2-oxo-4-ureido-2,5-dihydro-1H-imidazole-5-carboxylate. 5-Hydroxyisourate + H2O <=> 5-Hydroxy-2-oxo-4-ureido-2,5-dihydro-1H-imidazole-5-carboxylate (R06601, EC 3.5.2.17). Catalysed by 5-hydroxyisourate hydrolase: A79E_2560, A79E_3773.
4) 5-Hydroxy-2-oxo-4-ureido-2,5-dihydro-1H-imidazole-5-carboxylate <=> (S)-Allantoin. 5-Hydroxy-2-oxo-4-ureido-2,5-dihydro-1H-imidazole-5-carboxylate <=> (S)-Allantoin + CO2 (R06604, EC 4.1.1.97). Catalysed by 2-oxo-4-hydroxy-4-carboxy-5-ureidoimidazoline decarboxylase: A79E_2561.
5) (S)-Allantoin <=> Allantoate. (S)-Allantoin + H2O <=> Allantoate (R02425, EC 3.5.2.5). Catalysed by allantoinase: A79E_3795; allantoinase: A79E_2448.
6) Allantoate <=> Urea. Reaction R02422. No gene is listed for this step.

## Cysteine biosynthesis, methionine => cysteine (module M00609, partly present)
1) L-Methionine <=> S-Adenosyl-L-methionine. Reaction R00177 (A79E_0743), as in step 1 of module M00034.
2) S-Adenosyl-L-methionine <=> S-Adenosyl-L-homocysteine. Reaction R10404. No gene is listed for this step.
3) S-Adenosyl-L-homocysteine <=> S-Ribosyl-L-homocysteine. S-Adenosyl-L-homocysteine + H2O <=> S-Ribosyl-L-homocysteine + Adenine (R00194, EC 3.2.2.9). Catalysed by adenosylhomocysteine nucleosidase: A79E_4116.
4) S-Ribosyl-L-homocysteine <=> L-Homocysteine. S-Ribosyl-L-homocysteine <=> (S)-4,5-Dihydroxypentane-2,3-dione + L-Homocysteine (R01291, EC 4.4.1.21). Catalysed by S-ribosylhomocysteine lyase: A79E_1079.
5) L-Homocysteine <=> L-Cystathionine. Reaction R10305. No gene is listed for this step.
6) L-Cystathionine <=> L-Cysteine. L-Cystathionine + H2O <=> L-Cysteine + Ammonia + 2-Oxobutanoate (R01001, EC 4.4.1.1). Catalysed by cystathionine gamma-lyase: A79E_0712.

## Adenine ribonucleotide degradation, AMP => Urate (module M00958, partly present)
1) AMP <=> IMP. Reaction R00181. No gene is listed for this step.
2) IMP <=> Inosine. IMP + H2O <=> Inosine + Orthophosphate (R01126, EC 3.1.3.5, 3.1.3.-). Catalysed by 5'-nucleotidase: A79E_3542; 5'/3'-nucleotidase: A79E_0992; 5'-nucleotidase / UDP-sugar diphosphatase: A79E_3819; GMP/IMP 5'-nucleotidase: A79E_0343.
3) From the substrate of step 1: AMP <=> Adenosine. AMP + H2O <=> Adenosine + Orthophosphate (R00183, EC 3.1.3.5). Catalysed by 5'-nucleotidase: A79E_3542; 5'/3'-nucleotidase: A79E_0992; 5'-nucleotidase / UDP-sugar diphosphatase: A79E_3819.
4) Adenosine <=> Inosine. Adenosine + H2O <=> Inosine + Ammonia (R01560, EC 3.5.4.4). Catalysed by purine-nucleoside/S-methyl-5'-thioadenosine phosphorylase / adenosine deaminase: A79E_1185, A79E_2129.
5) Inosine <=> Hypoxanthine. Inosine + Orthophosphate <=> Hypoxanthine + alpha-D-Ribose 1-phosphate (R01863, EC 2.4.2.1). Catalysed by purine-nucleoside phosphorylase: A79E_4307; purine-nucleoside/S-methyl-5'-thioadenosine phosphorylase / adenosine deaminase: A79E_1185, A79E_2129; purine/pyrimidine-nucleoside phosphorylase: A79E_3950.
6) Hypoxanthine <=> Xanthine. Reaction R01768 or R01769. No gene is listed for this step.
7) Xanthine <=> Urate. Reaction R02103 or R02107. No gene is listed for this step.

## GABA (gamma-Aminobutyrate) shunt (module M00027, partly present)
1) L-Glutamate <=> 4-Aminobutanoate. Reaction R00261. No gene is listed for this step.
2) 4-Aminobutanoate <=> Succinate semialdehyde. 4-Aminobutanoate + 2-Oxoglutarate <=> Succinate semialdehyde + L-Glutamate (R01648, EC 2.6.1.19). Catalysed by 4-aminobutyrate aminotransferase: A79E_0288; 4-aminobutyrate aminotransferase / (S)-3-amino-2-methylpropionate transaminase / 5-aminovalerate transaminase: A79E_4035.
3) Succinate semialdehyde <=> Succinate. Succinate semialdehyde + NAD+ + H2O <=> Succinate + NADH + H+ (R00713, EC 1.2.1.16, 1.2.1.24). Catalysed by succinate-semialdehyde dehydrogenase / glutarate-semialdehyde dehydrogenase: A79E_3221, A79E_4034, A79E_4380; succinate-semialdehyde dehydrogenase: A79E_2593. Alternatively: Succinate semialdehyde + NADP+ + H2O <=> Succinate + NADPH + H+ (R00714, EC 1.2.1.16, 1.2.1.79). Catalysed by succinate-semialdehyde dehydrogenase / glutarate-semialdehyde dehydrogenase: A79E_3221, A79E_4034, A79E_4380; succinate-semialdehyde dehydrogenase: A79E_2593.

## C1-unit interconversion, prokaryotes (module M00140, partly present)
1) Tetrahydrofolate <=> 5,10-Methylenetetrahydrofolate. Reaction R00945 (A79E_1226), as in step 1 of module M00346.
2) 5,10-Methylenetetrahydrofolate <=> 5,10-Methenyltetrahydrofolate. 5,10-Methylenetetrahydrofolate + NADP+ <=> 5,10-Methenyltetrahydrofolate + NADPH (R01220, EC 1.5.1.5). Catalysed by methylenetetrahydrofolate dehydrogenase (NADP+) / methenyltetrahydrofolate cyclohydrolase: A79E_3775.
3) 5,10-Methenyltetrahydrofolate <=> 10-Formyltetrahydrofolate. 5,10-Methenyltetrahydrofolate + H2O <=> 10-Formyltetrahydrofolate + H+ (R01655, EC 3.5.4.9). Catalysed by methylenetetrahydrofolate dehydrogenase (NADP+) / methenyltetrahydrofolate cyclohydrolase: A79E_3775.
4) 10-Formyltetrahydrofolate <=> Tetrahydrofolate. Reaction R00943. No gene is listed for this step.

## Histidine degradation, histidine => N-formiminoglutamate => glutamate (module M00045, partly present)
1) L-Histidine <=> Urocanate. L-Histidine <=> Urocanate + Ammonia (R01168, EC 4.3.1.3). Catalysed by histidine ammonia-lyase: A79E_3446.
2) Urocanate <=> 4-Imidazolone-5-propanoate. Reaction R02914. No gene is listed for this step.
3) 4-Imidazolone-5-propanoate <=> N-Formimino-L-glutamate. 4-Imidazolone-5-propanoate + H2O <=> N-Formimino-L-glutamate (R02288, EC 3.5.2.7). Catalysed by imidazolonepropionase: A79E_3449.
4) N-Formimino-L-glutamate <=> N-Formyl-L-glutamate. Reaction R02286. No gene is listed for this step.
5) N-Formyl-L-glutamate <=> L-Glutamate. Reaction R00525. No gene is listed for this step.
Alternative to steps 4-5: N-Formimino-L-glutamate <=> L-Glutamate. N-Formimino-L-glutamate + H2O <=> L-Glutamate + Formamide (R02285, EC 3.5.3.8). Catalysed by formiminoglutamase: A79E_3448.

## Isoleucine biosynthesis, pyruvate => 2-oxobutanoate (module M00535, partly present)
1) Pyruvate <=> (R)-2-Methylmalate. Reaction R07399. No gene is listed for this step.
2) (R)-2-Methylmalate <=> 2-Methylmaleate. (R)-2-Methylmalate <=> 2-Methylmaleate + H2O (R03896, EC 4.2.1.35). Catalysed by 3-isopropylmalate/(R)-2-methylmalate dehydratase large subunit: A79E_4223; 3-isopropylmalate/(R)-2-methylmalate dehydratase small subunit: A79E_4224.
3) 2-Methylmaleate <=> D-erythro-3-Methylmalate. 2-Methylmaleate + H2O <=> D-erythro-3-Methylmalate (R03898, EC 4.2.1.35). Catalysed by 3-isopropylmalate/(R)-2-methylmalate dehydratase large subunit: A79E_4223; 3-isopropylmalate/(R)-2-methylmalate dehydratase small subunit: A79E_4224.
4) D-erythro-3-Methylmalate <=> 2-Oxobutanoate. 2-Oxobutanoate + CO2 + NADH + H+ <=> D-erythro-3-Methylmalate + NAD+ (R00994, EC 1.1.1.85). Catalysed by 3-isopropylmalate dehydrogenase: A79E_4222.

## Guanine ribonucleotide degradation, GMP => Urate (module M00959, partly present)
1) GMP <=> Guanosine. GMP + H2O <=> Guanosine + Orthophosphate (R01227, EC 3.1.3.5, 3.1.3.-). Catalysed by 5'-nucleotidase: A79E_3542; 5'/3'-nucleotidase: A79E_0992; 5'-nucleotidase / UDP-sugar diphosphatase: A79E_3819; GMP/IMP 5'-nucleotidase: A79E_0343.
2) Guanosine <=> Guanine. Guanosine + Orthophosphate <=> Guanine + alpha-D-Ribose 1-phosphate (R02147, EC 2.4.2.1). Catalysed by purine-nucleoside phosphorylase: A79E_4307; purine-nucleoside/S-methyl-5'-thioadenosine phosphorylase / adenosine deaminase: A79E_1185, A79E_2129; purine/pyrimidine-nucleoside phosphorylase: A79E_3950.
3) Guanine <=> Xanthine. Guanine + H2O <=> Xanthine + Ammonia (R01676, EC 3.5.4.3). Catalysed by guanine deaminase: A79E_1368, A79E_2444.
4) Xanthine <=> Urate. Reaction R02103 or R02107. No gene is listed for this step.

## Toluene degradation, toluene => benzoate (module M00538, partly present)
1) Toluene <=> Benzyl alcohol. Reaction R02550. No gene is listed for this step.
2) Benzyl alcohol <=> Benzaldehyde. Benzyl alcohol + NAD+ <=> Benzaldehyde + NADH + H+ (R01763, EC 1.1.1.90). Catalysed by aryl-alcohol dehydrogenase: A79E_2303.
3) Benzaldehyde <=> Benzoate. Benzaldehyde + NAD+ + H2O <=> Benzoate + NADH + H+ (R01419, EC 1.2.1.28). Catalysed by benzaldehyde dehydrogenase (NAD): A79E_2329.

## GDP-DDmanHep biosynthesis, sedoheptulose-7P => GDP-DDmanHep (module M01028, partly present)
1) Sedoheptulose 7-phosphate <=> D-glycero-alpha-D-manno-Heptose 7-phosphate (R09769, EC 5.3.1.28). Catalysed by D-sedoheptulose 7-phosphate isomerase: A79E_4054.
2) D-glycero-alpha-D-manno-Heptose 7-phosphate <=> D-glycero-alpha-D-manno-Heptose 1,7-bisphosphate. Reaction R09770. No gene is listed for this step.
3) D-glycero-alpha-D-manno-Heptose 1,7-bisphosphate <=> D-glycero-alpha-D-manno-Heptose 1-phosphate. D-glycero-alpha-D-manno-Heptose 1,7-bisphosphate + H2O <=> D-glycero-alpha-D-manno-Heptose 1-phosphate + Orthophosphate (R09771, EC 3.1.3.83). Catalysed by D-glycero-D-manno-heptose 1,7-bisphosphate phosphatase: A79E_4076.
4) D-glycero-alpha-D-manno-Heptose 1-phosphate <=> GDP-D-glycero-alpha-D-manno-heptose. Reaction R09772. No gene is listed for this step.

## Further reactions
3-Hydroxypropionyl-CoA <=> Propenoyl-CoA. 3-Hydroxypropionyl-CoA <=> Propenoyl-CoA + H2O (R03045, EC 4.2.1.17). Catalysed by enoyl-CoA hydratase: A79E_2765; 3-hydroxyacyl-CoA dehydrogenase / enoyl-CoA hydratase / 3-hydroxybutyryl-CoA epimerase: A79E_1378; 3-hydroxyacyl-CoA dehydrogenase / enoyl-CoA hydratase / 3-hydroxybutyryl-CoA epimerase / enoyl-CoA isomerase: A79E_4847.
Propenoyl-CoA <=> Propanoyl-CoA. Propanoyl-CoA + NADP+ <=> Propenoyl-CoA + NADPH + H+ (R00919, EC 1.3.1.-). Catalysed by acrylyl-CoA reductase (NADPH): A79E_1764.
2-Hydroxymuconate <=> gamma-Oxalocrotonate (R03966, EC 5.3.2.6). Catalysed by 4-oxalocrotonate tautomerase: A79E_2356.
2-Hydroxy-5-methyl-cis,cis-muconate <=> 2-Oxo-5-methyl-cis-muconate (R05389, EC 5.3.2.6). Catalysed by 4-oxalocrotonate tautomerase: A79E_2356.
Propanal <=> Propanoyl-CoA. Propanal + NAD+ + CoA <=> Propanoyl-CoA + NADH + H+ (R09097, EC 1.2.1.87). Catalysed by propionaldehyde dehydrogenase: A79E_0893.
3-Oxo-OPC8-CoA <=> OPC6-CoA. OPC6-CoA + Acetyl-CoA <=> CoA + 3-Oxo-OPC8-CoA (R07891, EC 2.3.1.16). Catalysed by acetyl-CoA acyltransferase: A79E_1377, A79E_4848.
3-Oxo-OPC6-CoA <=> OPC4-CoA. OPC4-CoA + Acetyl-CoA <=> CoA + 3-Oxo-OPC6-CoA (R07895, EC 2.3.1.16). Catalysed by acetyl-CoA acyltransferase: A79E_1377, A79E_4848.
3-Oxo-OPC4-CoA <=> (+)-7-Isojasmonic acid CoA. (+)-7-Isojasmonic acid CoA + Acetyl-CoA <=> CoA + 3-Oxo-OPC4-CoA (R07899, EC 2.3.1.16). Catalysed by acetyl-CoA acyltransferase: A79E_1377, A79E_4848.
